A KEGG organism pathway
Organism: Exiguobacterium sp. Helios (Prokaryotes > Bacteria > Bacilli > Exiguobacterium)
Genes are placed on KEGG's reference pathway by orthology. The organism may not use every step.
Only part of this genome's gene assignments is listed here.

Reaction sequence 1 (genes listed for only part of it):
1. Acetyl-CoA => Pyruvate. 2 Reduced ferredoxin + Acetyl-CoA + CO2 + 2 H+ <=> 2 Oxidized ferredoxin + Pyruvate + CoA (R01196, EC 1.2.7.11). Catalysed by 2-oxoglutarate/2-oxoacid ferredoxin oxidoreductase subunit alpha: HNY42_06710.
2. Pyruvate => Phosphoenolpyruvate. Reaction R00199 or R00206.
3. Phosphoenolpyruvate => Oxaloacetate. Reaction R00345.
4. Oxaloacetate => (S)-Malate. (S)-Malate + NAD+ <=> Oxaloacetate + NADH + H+ (R00342, EC 1.1.1.37). Catalysed by malate dehydrogenase: mdh (HNY42_12805).
5. (S)-Malate <=> Fumarate. (S)-Malate <=> Fumarate + H2O (R01082, EC 4.2.1.2). Catalysed by fumarate hydratase, class II: fumC (HNY42_10510).
6. Fumarate <=> Succinate. Quinone + Succinate <=> Hydroquinone + Fumarate (R02164, EC 1.3.5.1). Catalysed by succinate dehydrogenase flavoprotein subunit: sdhA (HNY42_12575); succinate dehydrogenase iron-sulfur subunit: sdhB (HNY42_12570); succinate dehydrogenase cytochrome b subunit: HNY42_12580.
7. Succinate => Succinyl-CoA. ATP + Succinate + CoA <=> ADP + Orthophosphate + Succinyl-CoA (R00405, EC 6.2.1.5). Catalysed by succinyl-CoA synthetase alpha subunit: sucD (HNY42_11245); succinyl-CoA synthetase beta subunit: sucC (HNY42_11250).
8. Succinyl-CoA => 2-Oxoglutarate. 2 Reduced ferredoxin + Succinyl-CoA + CO2 + 2 H+ <=> 2 Oxidized ferredoxin + 2-Oxoglutarate + CoA (R01197, EC 1.2.7.11, 1.2.7.3). Catalysed by 2-oxoglutarate/2-oxoacid ferredoxin oxidoreductase subunit alpha: HNY42_06710.
9. 2-Oxoglutarate => Isocitrate. Isocitrate + NADP+ <=> 2-Oxoglutarate + CO2 + NADPH + H+ (R00267, EC 1.1.1.42). Catalysed by isocitrate dehydrogenase: icd (HNY42_12810).
10. Isocitrate => cis-Aconitate. Isocitrate <=> cis-Aconitate + H2O (R01900, EC 4.2.1.3). Catalysed by aconitate hydratase A / 2-methylisocitrate dehydratase: acnA (HNY42_07285).
11. cis-Aconitate => Citrate. Citrate <=> cis-Aconitate + H2O (R01325, EC 4.2.1.3). Catalysed by aconitate hydratase A / 2-methylisocitrate dehydratase: acnA.
12. Citrate => (3S)-Citryl-CoA. Reaction R01322.
13. (3S)-Citryl-CoA => Oxaloacetate + Acetyl-CoA. Reaction R00354.

Further reactions:
- Acetyl-CoA => Malonyl-CoA. ATP + Acetyl-CoA + HCO3- <=> ADP + Orthophosphate + Malonyl-CoA (R00742, EC 6.4.1.2). Catalysed by acetyl-CoA carboxylase, biotin carboxylase subunit: accC (HNY42_06080); acetyl-CoA carboxylase biotin carboxyl carrier protein: accB (HNY42_06075).
- 10-Formyltetrahydrofolate => 5,10-Methenyltetrahydrofolate. 5,10-Methenyltetrahydrofolate + H2O <=> 10-Formyltetrahydrofolate + H+ (R01655, EC 3.5.4.9). Catalysed by methylenetetrahydrofolate dehydrogenase (NADP+) / methenyltetrahydrofolate cyclohydrolase: folD (HNY42_06090).
- 5,10-Methenyltetrahydrofolate => 5,10-Methylenetetrahydrofolate. 5,10-Methylenetetrahydrofolate + NADP+ <=> 5,10-Methenyltetrahydrofolate + NADPH (R01220, EC 1.5.1.5). Catalysed by methylenetetrahydrofolate dehydrogenase (NADP+) / methenyltetrahydrofolate cyclohydrolase: folD.
- Acetyl-CoA <=> Acetyl phosphate. Acetyl-CoA + Orthophosphate <=> CoA + Acetyl phosphate (R00230, EC 2.3.1.8). Catalysed by phosphate acetyltransferase: pta (HNY42_02580).
- Acetate => Acetyl-CoA. ATP + Acetate + CoA <=> AMP + Diphosphate + Acetyl-CoA (R00235, EC 6.2.1.1). Catalysed by acetyl-CoA synthetase: acsA (HNY42_12950).

This pathway is Carbon fixation pathways in prokaryotes - Exiguobacterium sp. Helios.
KEGG pathway exh00720
Class: Metabolism > Energy metabolism

Carbon fixation is an important pathway for autotrophs living in various environments. Plants and cyanobacteria fix CO2 as organic compounds using solar energy mainly by the reductive pentose phosphate cycle (also called Calvin cycle, Calvin-Benson cycle, or Calvin-Benson-Bassham cycle). There are, at least, five additional carbon fixation pathways known to exist in autotrophic bacteria and archaea, which differ in reducing compounds, energy source, and oxygen sensitivity of enzymes. (i) The reductive citric acid cycle (Arnon-Buchanan cycle) is found in microaerophiles and anaerobes, such as green sulfur bacteria. In one complete turn of this cycle, four molecules of CO2 are fixed by the enzymes that are sensitive to oxygen, resulting in the production of one molecule of oxaloacetate, which is itself an intermediate of the cycle. (ii) The reductive acetyl-CoA pathway (Wood-Ljungdahl pathway) is found in strictly anaerobic bacteria and archaea (Proteobacteria, Planctomycetes, Spirochaetes, and Euryarchaeota), some of which are methane-forming. A bifunctional enzyme, carbon monoxide dehydrogenase/acetyl-CoA synthase, catalyzes the reactions from CO2 to CO and from CO2 to a methyl group, and then to generate acetyl-CoA. (iii) The 3-hydroxypropionate bicycle is found in some green non-sulphur bacteria of the family Chloroflexaceae. In one complete turn of this bicycle, three molecules of bicarbonate are converted into one molecule of pyruvate. In addition, this bicycle provides the secondary benefit of useful intermediates for biosynthesis: acetyl-CoA, glyoxylate, and succinyl-CoA. (iv) The hydroxypropionate-hydroxybutyrate cycle is found in aerobic Crenarchaeota, Acidianus, Metallosphaera, and Sulfolobales. Some of the intermediates and the carboxylation reactions are the same as in the 3-hydroxypropionate bicycle. One complete turn of this cycle generates two molecules of acetyl-CoA, one of which is reutilized in the the cycle and the other is removed for cell material biosynthesis. (v) The dicarboxylate-hydroxybutyrate cycle was named after its intermediates: succinate (a kind of dicarboxylate) and hydroxybutyrate. This cycle has been found only in Ignicoccus hospitals, a strictly anaerobic hyperthermophilic archaea. Recent genome study suggests that this cycle may exist in Desulfurococcales (to which Ignicoccus belongs) and Thermoproteales (a taxon close to the origin of archaea). The first half of the cycle, from acetyl-CoA to succinate-CoA, corresponds to the reductive citric acid cycle and the latter half of the cycle, from succinate-CoA to two molecules of acetyl-CoA, corresponds to the hydroxypropionate-hydroxybutyrate cycle.

Modules complete in this genome:
- Phosphate acetyltransferase-acetate kinase pathway, acetyl-CoA => acetate (M00579)
